A KEGG organism pathway
Organism: Shigella boydii Sb227 (serotype 4) (Prokaryotes > Bacteria > Enterobacteria > Shigella)
The steps and any description are KEGG's general ones. This genome's genes are matched to them by orthology.

## Genes
  mutS (SBO_2787): methyl-directed mismatch repair [K03555]
  mutL (SBO_4286): enzyme in methyl-directed mismatch repair [K03572]
  mutH (SBO_2723): methyl-directed mismatch repair [K03573]
  uvrD (SBO_3824): DNA-dependent ATPase I and helicase II [K03657; EC 5.6.2.4]
  sbcB (SBO_0835): deoxyribophosphodiesterase [K01141; EC 3.1.11.1]
  xseA (SBO_2533): exonuclease VII, large subunit [K03601; EC 3.1.11.6]
  xseB (SBO_0316): exonuclease VII, small subunit [K03602; EC 3.1.11.6]
  SBO_1148: conserved hypothetical protein [K10857; EC 3.1.11.-]
  recJ (SBO_3100): ssDNA exonuclease [K07462; EC 3.1.-.-]
  ssb (SBO_4088): ssDNA-binding protein [K03111]
  SBO_3739: putative single stranded DNA-binding protein [K03111]
  dnaE (SBO_0172): DNA polymerase III alpha subunit [K02337; EC 2.7.7.7]
  dnaN (SBO_3676): DNA polymerase III beta-subunit [K02338; EC 2.7.7.7]
  dnaX (SBO_0370): DNA polymerase III tau and gamma subunits [K02343; EC 2.7.7.7]
  holA (SBO_0504): DNA polymerase III delta subunit [K02340; EC 2.7.7.7]
  holB (SBO_1964): DNA polymerase III delta prime subunit [K02341; EC 2.7.7.7]
  dnaQ (SBO_0204): DNA polymerase III epsilon subunit [K02342; EC 2.7.7.7]
  holE (SBO_1146): DNA polymerase III theta subunit [K02345; EC 2.7.7.7]
  holC (SBO_4181): DNA polymerase III chi subunit [K02339; EC 2.7.7.7]
  holD (SBO_4433): DNA polymerase III psi subunit [K02344; EC 2.7.7.7]
  lig (SBO_2435): DNA ligase [K01972; EC 6.5.1.2]
  dam (SBO_3374): DNA adenine methylase [K06223; EC 2.1.1.72]
  SBO_0751: putative DNA adenine methylase [K06223; EC 2.1.1.72]

The pathway described above: Mismatch repair - Shigella boydii Sb227 (serotype 4)
KEGG pathway sbo03430
Class: Genetic Information Processing > Replication and repair
